Cardiolipin Biosynthesis CL(10:0/11:0/i-21:0/23:0) (SMP0176415, PW178107)

Organism: Homo sapiens
Category: Metabolic

Summary:
Cardiolipin (CL) is an important component of the inner mitochondrial membrane where it constitutes about 20% of the total lipid composition. It is essential for the optimal function of numerous enzymes that are involved in mitochondrial energy metabolism (Wikipedia). Cardiolipin biosynthesis occurs mainly in the mitochondria, but there also exists an alternative synthesis route for CDP-diacylglycerol that takes place in the endoplasmic reticulum. This second route may supplement this pathway. All membrane-localized enzymes are coloured dark green in the image. First, dihydroxyacetone phosphate (or glycerone phosphate) from glycolysis is used by the cytosolic enzyme glycerol-3-phosphate dehydrogenase [NAD(+)] to synthesize sn-glycerol 3-phosphate. Second, the mitochondrial outer membrane enzyme glycerol-3-phosphate acyltransferase esterifies an acyl-group to the sn-1 position of sn-glycerol 3-phosphate to form 1-acyl-sn-glycerol 3-phosphate (lysophosphatidic acid or LPA). Third, the enzyme 1-acyl-sn-glycerol-3-phosphate acyltransferase converts LPA into phosphatidic acid (PA or 1,2-diacyl-sn-glycerol 3-phosphate) by esterifying an acyl-group to the sn-2 position of the glycerol backbone. PA is then transferred to the inner mitochondrial membrane to continue cardiolipin synthesis. Fourth, magnesium-dependent phosphatidate cytidylyltransferase catalyzes the conversion of PA into CDP-diacylglycerol. Fifth, CDP-diacylglycerol--glycerol-3-phosphate 3-phosphatidyltransferase synthesizes phosphatidylglycerophosphate (PGP). Sixth, phosphatidylglycerophosphatase and protein-tyrosine phosphatase dephosphorylates PGP to form phosphatidylglycerol (PG). Last, cardiolipin synthase catalyzes the synthesis of cardiolipin by transferring a phosphatidyl group from a second CDP-diacylglycerol to PG. It requires a divalent metal cation cofactor.

References:
PMID 16678169, PMID 21173190, PMID 22409430, PMID 18238778, PMID 24549054, PMID 7772607, PMID 14702039, PMID 17974005